AGORA2 Lactobacillus paracasei subsp paracasei Lpp74: Purine synthesis
Organism: Lactobacillus paracasei subsp paracasei Lpp74
11 reactions and 13 genes.
Reactions are grouped by the subsystem they have in other AGORA2 strains.

1. adenylsuccinate lyase, EC 4.3.2.2
   N6-(1,2-Dicarboxyethyl)-AMP <=> AMP + Fumarate  (cytoplasm)
   Genes: LPP74_RS05435 or WP_003566506.1 or LPP74_RS05435 or WP_003566506.1
   Rhea 16856; KEGG R01083; MetaNetX MNXR95493

2. adenylosuccinate lyase, EC 4.3.2.2
   (S)-2-[5-Amino-1-(5-phospho-D-ribosyl)imidazole-4-carboxamido]succinate <=> 5-Amino-1-(5-Phospho-D-ribosyl)imidazole-4-carboxamide + Fumarate  (cytoplasm)
   Genes: LPP74_RS05435 or WP_003566506.1 or WP_003566506.1 or LPP74_RS05435
   MetaNetX MNXR95494

3. Phosphoribosylaminoimidazolecarboxamide Formyltransferase, EC 2.1.2.3
   10-Formyltetrahydrofolate + 5-Amino-1-(5-Phospho-D-ribosyl)imidazole-4-carboxamide <=> 5-Formamido-1-(5-phospho-D-ribosyl)imidazole-4-carboxamide + 5,6,7,8-Tetrahydrofolate  (cytoplasm)
   Genes: 1256199.3.2640_12.peg
   Rhea 22195; KEGG R04560; MetaNetX MNXR95639

4. IMP Cyclohydrolase, EC 2.1.2.3, 3.5.4.10
   H2O + IMP <=> 5-Formamido-1-(5-phospho-D-ribosyl)imidazole-4-carboxamide  (cytoplasm)
   Genes: 1256199.3.2640_12.peg
   Rhea 18448; KEGG R01127; MetaNetX MNXR100783

5. Glutamine Phosphoribosyldiphosphate Amidotransferase, EC 2.4.2.14
   L-glutamine + H2O + 5-Phospho-alpha-D-ribose 1-diphosphate => L-glutamate + Diphosphate + 5-Phospho-beta-D-ribosylamine  (cytoplasm)
   Genes: 1256199.3.2643.peg
   Rhea 14908; KEGG R01072; MetaNetX MNXR100287

6. phosphoribosylglycinamide synthetase, EC 6.3.4.13
   ATP + Glycine + 5-Phospho-beta-D-ribosylamine => ADP + N1-(5-Phospho-D-ribosyl)glycinamide + H+ + phosphate  (cytoplasm)
   Genes: 1256199.3.3027.peg
   MetaNetX MNXR69784

7. phosphoribosylglycinamide formyltransferase, irreversible, EC 2.1.2.2
   10-Formyltetrahydrofolate + N1-(5-Phospho-D-ribosyl)glycinamide => N2-Formyl-N1-(5-phospho-D-ribosyl)glycinamide + H+ + 5,6,7,8-Tetrahydrofolate  (cytoplasm)
   Genes: 1256199.3.2641_3.peg
   MetaNetX MNXR2551

8. Phosphoribosylformylglycinamidine Synthase, EC 6.3.5.3
   ATP + N2-Formyl-N1-(5-phospho-D-ribosyl)glycinamide + L-glutamine + H2O => ADP + 2-(Formamido)-N1-(5-phospho-D-ribosyl)acetamidine + L-glutamate + H+ + phosphate  (cytoplasm)
   Genes: 1256199.3.2644_5.peg or 1256199.3.2645_6.peg or 1256199.3.2646_7.peg
   MetaNetX MNXR103165

9. phosphoribosylaminoimidazole synthase, EC 6.3.3.1
   ATP + 2-(Formamido)-N1-(5-phospho-D-ribosyl)acetamidine => ADP + 5-amino-1-(5-phospho-D-ribosyl)imidazole + 2 H+ + phosphate  (cytoplasm)
   Genes: 1256199.3.2642_8.peg
   MetaNetX MNXR103157

10. Phosphoribosylaminoimidazole carboxylase, EC 4.1.1.21
   5-amino-1-(5-phospho-D-ribosyl)imidazole + ATP + Bicarbonate => 5-amino-1-(5-phospho-D-ribosyl)imidazole-4-carboxylate + ADP + H+ + phosphate  (cytoplasm)
   Genes: 1256199.3.1966_9.peg or 1256199.3.2648_9.peg
   MetaNetX MNXR79878

11. phosphoribosylaminoimidazolesuccinocarboxamide synthase, EC 6.3.2.6
   5-amino-1-(5-phospho-D-ribosyl)imidazole-4-carboxylate + L-aspartate + ATP => (S)-2-[5-Amino-1-(5-phospho-D-ribosyl)imidazole-4-carboxamido]succinate + ADP + H+ + phosphate  (cytoplasm)
   Genes: 1256199.3.2647_10.peg
   MetaNetX MNXR103158

Genes: LPP74_RS05435, WP_003566506.1, 1256199.3.2640_12.peg, 1256199.3.1966_9.peg, 1256199.3.2648_9.peg, 1256199.3.2641_3.peg, 1256199.3.2643.peg, 1256199.3.3027.peg, 1256199.3.2642_8.peg, 1256199.3.2647_10.peg, 1256199.3.2644_5.peg, 1256199.3.2645_6.peg, 1256199.3.2646_7.peg